One subsystem of 195.3313 (emmamglass/PATHGENN), a genome-scale metabolic model of Campylobacter coli: 18 reactions and 20 genes.
The model file names no subsystems; reactions are grouped by the subsystem or pathway that their identifiers have in BiGG, VMH, KEGG or MetaCyc, so a group may be only a fragment of its pathway.
Gene identifiers with a prefix, such as ccq:N149_1479, appear to be sequence matches in KEGG and can belong to other species.

1. RXN-6182, EC 5.3.1.9
   6-O-phosphonato-alpha-D-glucopyranose <-> 6-O-phosphonato-beta-D-fructofuranose  (cytosol)
   Genes: ccq:N149_1479

2. D-fructose 1,6-diphosphatase, EC 3.1.3.11
   H2O + 1,6-di-O-phosphonato-beta-D-fructofuranose <-> Phosphate + 6-O-phosphonato-beta-D-fructofuranose  (cytosol)
   Genes: ccq:N149_0780

3. ATP:oxaloacetate carboxy-lyase (transphosphorylating), EC 4.1.1.49
   ATP + Oxaloacetate <-> ADP + CO2 + Phosphoenolpyruvate  (cytosol)
   Genes: ccc:G157_04130

4. ATP:pyruvate 2-O-phosphotransferase, EC 2.7.1.40
   ADP + Phosphoenolpyruvate + H+ <-> ATP + Pyruvate  (cytosol)
   Genes: ccc:G157_06680

5. pyruvate synthase, EC 1.2.7.-, 1.2.7.1
   CoA + Pyruvate + 2 Oxidizedferredoxin <-> CO2 + Acetyl-CoA + H+ + 2 Reducedferredoxin  (cytosol)
   Genes: ccq:N149_0525 or ccc:G157_01510 or cjp:A911_02615

6. pyruvate dehydrogenase E1 component alpha subunit, EC 1.2.4.1, 2.2.1.6, 4.1.1.1
   Pyruvate + TPP + H+ -> CO2 + 2-Hydroxyethyl-ThPP  (cytosol)
   Genes: ccc:G157_02420 or ccc:G157_02425

7. (S)-Lactate:NAD+ oxidoreductase, EC 1.1.1.27
   L-Lactate + NAD <-> NADH + Pyruvate + H+  (cytosol)
   Genes: ccoi:YSU_03175

8. 14-3-2-protein, EC 4.2.1.11
   2-Phospho-D-glycerate <-> H2O + Phosphoenolpyruvate  (cytosol)
   Genes: ccq:N149_1626

9. Phosphoglucomutase, EC 5.4.2.2, 5.4.2.5
   Glucose-1-phosphate <-> D-glucose-6-phosphate  (cytosol)
   Genes: ccq:N149_1368 or salx:SALLE_v1c03860

10. Glucose-6-Phosphate Isomerase, EC 5.1.3.15, 5.3.1.9
   D-glucose-6-phosphate <-> beta-D-Glucose 6-phosphate  (cytosol)
   Genes: ccq:N149_1479

11. Glucose-6-Phosphate Isomerase, EC 5.3.1.9
   beta-D-Glucose 6-phosphate <-> D-fructose-6-phosphate  (cytosol)
   Genes: ccq:N149_1479

12. ALCOHOL-DEHYDROG-RXN, EC 1.1.1.1, 1.1.1.71
   Ethanol + NAD <-> NADH + H+ + Acetaldehyde  (cytosol)
   Genes: plf:PANA5342_3314

13. 2-Phospho-D-glycerate 2,3-phosphomutase, EC 5.4.2.1, 5.4.2.11, 5.4.2.12
   3-Phosphoglycerate <-> 2-Phospho-D-glycerate  (cytosol)
   Genes: ccc:G157_06475

14. 1,6-Diphosphofructose aldolase, EC 4.1.2.13
   1,6-di-O-phosphonato-beta-D-fructofuranose <-> Glycerone-phosphate + Glyceraldehyde3-phosphate  (cytosol)
   Genes: ccf:YSQ_02585

15. Triosephosphate Isomerase, EC 5.3.1.1
   Glyceraldehyde3-phosphate <-> Glycerone-phosphate  (cytosol)
   Genes: ccc:G157_01840

16. 3-phosphoglyceraldehyde dehydrogenase, EC 1.2.1.12, 1.2.1.59
   NAD + Phosphate + Glyceraldehyde3-phosphate <-> NADH + H+ + 1,3-Bisphospho-D-glycerate  (cytosol)
   Genes: ccc:G157_01830

17. 3-PGK, EC 2.7.2.3
   ATP + 3-Phosphoglycerate <-> ADP + 1,3-Bisphospho-D-glycerate  (cytosol)
   Genes: ccq:N149_1363

18. Acetyl-Coa Synthetase, EC 6.2.1.1
   ATP + CoA + Acetate -> PPi + AMP + Acetyl-CoA + H+  (cytosol)
   Genes: ccq:N149_1481

Genes: ccq:N149_1479, ccc:G157_06680, ccq:N149_0525, ccc:G157_01510, cjp:A911_02615, ccc:G157_04130, ccc:G157_02420, ccc:G157_02425, ccq:N149_1368, salx:SALLE_v1c03860, ccoi:YSU_03175, ccc:G157_01840, plf:PANA5342_3314, ccc:G157_01830, ccq:N149_1626, ccc:G157_06475, ccf:YSQ_02585, ccq:N149_1363, ccq:N149_0780, ccq:N149_1481

Subsystem: Glycolysis / Gluconeogenesis